Pathway: Xylene degradation - Streptococcus pyogenes MGAS10750 (serotype M4)
KEGG pathway spi00622
Organism: Streptococcus pyogenes MGAS10750 (serotype M4) (Prokaryotes > Bacteria > Bacilli > Streptococcus)
Projected from a reference pathway through KEGG orthologs, so not all of it need apply to this organism.
Class: Metabolism > Xenobiotics biodegradation and metabolism

Reactions
  4-Methylcatechol => 2-Hydroxy-5-methyl-cis,cis-muconic semialdehyde. 4-Methylcatechol + Oxygen <=> 2-Hydroxy-5-methyl-cis,cis-muconic semialdehyde (R05295, EC 1.13.11.2). Catalysed by catechol 2,3-dioxygenase: MGAS10750_Spy1879.
  2-Hydroxy-5-methyl-cis,cis-muconate <=> 2-Oxo-5-methyl-cis-muconate (R05389, EC 5.3.2.6). Catalysed by 4-oxalocrotonate tautomerase: MGAS10750_Spy1010.
  2,3-Dihydroxytoluene => 2-Hydroxy-6-keto-2,4-heptadienoate. 2,3-Dihydroxytoluene + Oxygen <=> 2-Hydroxy-6-keto-2,4-heptadienoate (R04089, EC 1.13.11.2). Catalysed by catechol 2,3-dioxygenase: MGAS10750_Spy1879.
